Biosynthesis of cofactors - Microbacterium elymi
KEGG pathway mely01240
Organism: Microbacterium elymi (Prokaryotes > Bacteria > Actinomycetota > Microbacterium)
Genes are placed on KEGG's reference pathway by orthology. The organism may not use every step.
Only part of this genome's gene assignments is listed here.
Class: Pathway map

Pyrimidine ribonucleotide biosynthesis, UMP => UDP/UTP,CDP/CTP (module M00052, complete in this genome):
Step 1: UMP <=> UDP. ATP + UMP <=> ADP + UDP (R00158, EC 2.7.4.22). Catalysed by uridylate kinase: pyrH (L2X98_13425).
Step 2: UDP <=> UTP. ATP + UDP <=> ADP + UTP (R00156, EC 2.7.4.6). Catalysed by nucleoside-diphosphate kinase: ndk (L2X98_34520).
Step 3: UTP => CTP. ATP + UTP + Ammonia <=> ADP + Orthophosphate + CTP (R00571, EC 6.3.4.2). Catalysed by CTP synthase: L2X98_16665. Alternatively: ATP + UTP + L-Glutamine + H2O <=> ADP + Orthophosphate + CTP + L-Glutamate (R00573, EC 6.3.4.2). Catalysed by CTP synthase: L2X98_16665.
Step 4: CTP <=> CDP. ATP + CDP <=> ADP + CTP (R00570, EC 2.7.4.6). Catalysed by nucleoside-diphosphate kinase: ndk.

Heme biosynthesis, plants and bacteria, glutamate => heme (module M00121, partly present):
Step 1: L-Glutamate => L-Glutamyl-tRNA(Glu). tRNA(Glu) + L-Glutamate + ATP <=> L-Glutamyl-tRNA(Glu) + Diphosphate + AMP (R05578, EC 6.1.1.17). Catalysed by glutamyl-tRNA synthetase: gltX (L2X98_12970).
Step 2: L-Glutamyl-tRNA(Glu) => (S)-4-Amino-5-oxopentanoate. L-Glutamyl-tRNA(Glu) + NADPH + H+ <=> (S)-4-Amino-5-oxopentanoate + tRNA(Glu) + NADP+ (R04109, EC 1.2.1.70). Catalysed by glutamyl-tRNA reductase: L2X98_25325.
Step 3: (S)-4-Amino-5-oxopentanoate => 5-Aminolevulinate. Reaction R02272.
Step 4: 5-Aminolevulinate => Porphobilinogen. 2 5-Aminolevulinate <=> Porphobilinogen + 2 H2O (R00036, EC 4.2.1.24). Catalysed by porphobilinogen synthase: hemB (L2X98_25360).
Step 5: Porphobilinogen => Hydroxymethylbilane. Reaction R00084.
Step 6: Hydroxymethylbilane => Uroporphyrinogen III. Hydroxymethylbilane <=> Uroporphyrinogen III + H2O (R03165, EC 4.2.1.75). Catalysed by uroporphyrinogen-III synthase: L2X98_28665.
Step 7: Uroporphyrinogen III => Coproporphyrinogen III. Uroporphyrinogen III <=> Coproporphyrinogen III + 4 CO2 (R03197, EC 4.1.1.37). Catalysed by uroporphyrinogen decarboxylase: hemE (L2X98_25335).
Step 8: Coproporphyrinogen III => Protoporphyrinogen IX. Reaction R03220 or R06895.
Step 9: Protoporphyrinogen IX => Protoporphyrin. Protoporphyrinogen IX + 3 Oxygen <=> Protoporphyrin + 3 Hydrogen peroxide (R03222, EC 1.3.3.4). Catalysed by protoporphyrinogen/coproporphyrinogen III oxidase: L2X98_25340, L2X98_28645.
Step 10: Protoporphyrin => Heme. Reaction R00310.

Adenine ribonucleotide biosynthesis, IMP => ADP,ATP (module M00049, partly present):
Step 1: IMP => N6-(1,2-Dicarboxyethyl)-AMP. Reaction R01135.
Step 2: N6-(1,2-Dicarboxyethyl)-AMP => AMP. N6-(1,2-Dicarboxyethyl)-AMP <=> Fumarate + AMP (R01083, EC 4.3.2.2). Catalysed by adenylosuccinate lyase: purB (L2X98_04710).
Step 3: AMP => ADP. ATP + AMP <=> 2 ADP (R00127, EC 2.7.4.3). Catalysed by adenylate kinase: L2X98_00770.
Step 4: ADP => ATP. ATP + NDP <=> ADP + Nucleoside triphosphate (R00331, EC 2.7.4.6). Catalysed by nucleoside-diphosphate kinase: ndk.

C1-unit interconversion, prokaryotes (module M00140, partly present):
Step 1: Tetrahydrofolate => 5,10-Methylenetetrahydrofolate. 5,10-Methylenetetrahydrofolate + Glycine + H2O <=> Tetrahydrofolate + L-Serine (R00945, EC 2.1.2.1). Catalysed by glycine hydroxymethyltransferase: L2X98_19540.
Step 2: 5,10-Methylenetetrahydrofolate <=> 5,10-Methenyltetrahydrofolate. 5,10-Methylenetetrahydrofolate + NADP+ <=> 5,10-Methenyltetrahydrofolate + NADPH (R01220, EC 1.5.1.5). Catalysed by methylenetetrahydrofolate dehydrogenase (NADP+) / methenyltetrahydrofolate cyclohydrolase: L2X98_21720.
Step 3: 5,10-Methenyltetrahydrofolate <=> 10-Formyltetrahydrofolate. 5,10-Methenyltetrahydrofolate + H2O <=> 10-Formyltetrahydrofolate + H+ (R01655, EC 3.5.4.9). Catalysed by methylenetetrahydrofolate dehydrogenase (NADP+) / methenyltetrahydrofolate cyclohydrolase: L2X98_21720.
Step 4: 10-Formyltetrahydrofolate => Tetrahydrofolate. Reaction R00943.

NAD biosynthesis, aspartate => quinolinate => NAD (module M00115, partly present):
Step 1: L-Aspartate => Iminoaspartate. L-Aspartate + Oxygen <=> Iminoaspartate + Hydrogen peroxide (R00481, EC 1.4.3.16). Catalysed by L-aspartate oxidase: nadB (L2X98_19615).
Step 2: Iminoaspartate => Quinolinate. Quinolinate + 2 H2O + Orthophosphate <=> Iminoaspartate + Glycerone phosphate (R04292, EC 2.5.1.72). Catalysed by quinolinate synthase: nadA (L2X98_19600).
Step 3: Quinolinate => Nicotinate D-ribonucleotide. Reaction R03348.
Step 4: Nicotinate D-ribonucleotide => Deamino-NAD+. ATP + Nicotinate D-ribonucleotide <=> Diphosphate + Deamino-NAD+ (R03005, EC 2.7.7.18). Catalysed by nicotinate-nucleotide adenylyltransferase: nadD (L2X98_34545).
Step 5: Deamino-NAD+ => NAD+. Reaction R00189 or R00257.

Molybdenum cofactor biosynthesis, GTP => molybdenum cofactor (module M00880, partly present):
Step 1: GTP => (8S)-3',8-Cyclo-7,8-dihydroguanosine 5'-triphosphate. GTP + S-Adenosyl-L-methionine + Reduced acceptor <=> (8S)-3',8-Cyclo-7,8-dihydroguanosine 5'-triphosphate + 5'-Deoxyadenosine + L-Methionine + Acceptor (R09394, EC 4.1.99.22). Catalysed by GTP 3',8-cyclase: moaA (L2X98_31590).
Step 2: (8S)-3',8-Cyclo-7,8-dihydroguanosine 5'-triphosphate => Precursor Z. (8S)-3',8-Cyclo-7,8-dihydroguanosine 5'-triphosphate + H2O <=> Precursor Z + Diphosphate (R11372, EC 4.6.1.17). Catalysed by cyclic pyranopterin monophosphate synthase: moaC (L2X98_31550).
Step 3: Precursor Z => Molybdopterin. Precursor Z + 2 Thiocarboxy-[sulfur-carrier protein] <=> Molybdopterin + 2 Sulfur-carrier protein (R09395, EC 2.8.1.12). Catalysed by molybdopterin synthase catalytic subunit: L2X98_31530.
Step 4: Molybdopterin => Adenylated molybdopterin. Reaction R09726.
Step 5: Adenylated molybdopterin => Molybdoenzyme molybdenum cofactor. Reaction R09735.

Further reactions:
(1R,6R)-6-Hydroxy-2-succinylcyclohexa-2,4-diene-1-carboxylate => 2-Succinylbenzoate. 2-Succinylbenzoate + H2O <=> (1R,6R)-6-Hydroxy-2-succinylcyclohexa-2,4-diene-1-carboxylate (R04031, EC 4.2.1.113). Catalysed by o-succinylbenzoate synthase: menC (L2X98_23860).
2-Succinylbenzoyl-CoA => 1,4-Dihydroxy-2-naphthoyl-CoA. 2-Succinylbenzoyl-CoA <=> 1,4-Dihydroxy-2-naphthoyl-CoA + H2O (R07263, EC 4.1.3.36). Catalysed by naphthoate synthase: L2X98_30770.
3-Ketoglutaryl-[acp] methyl ester => 3-Hydroxyglutaryl-[acp] methyl ester. 3-Ketoglutaryl-[acp] methyl ester + NADPH + H+ <=> 3-Hydroxyglutaryl-[acp] methyl ester + NADP+ (R10116, EC 1.1.1.100). Catalysed by 3-oxoacyl-[acyl-carrier protein] reductase: L2X98_24155, L2X98_29810, fabG (L2X98_34125).
3-Ketopimeloyl-[acp] methyl ester => 3-Hydroxypimeloyl-[acp] methyl ester. 3-Ketopimeloyl-[acp] methyl ester + NADPH + H+ <=> 3-Hydroxypimeloyl-[acp] methyl ester + NADP+ (R10120, EC 1.1.1.100). Catalysed by 3-oxoacyl-[acyl-carrier protein] reductase: L2X98_24155, L2X98_29810, fabG.
5-Amino-6-(1-D-ribitylamino)uracil + L-3,4-Dihydroxybutan-2-one 4-phosphate => 6,7-Dimethyl-8-(D-ribityl)lumazine. 5-Amino-6-(1-D-ribitylamino)uracil + L-3,4-Dihydroxybutan-2-one 4-phosphate <=> 6,7-Dimethyl-8-(D-ribityl)lumazine + 2 H2O + Orthophosphate (R04457, EC 2.5.1.78). Catalysed by 6,7-dimethyl-8-ribityllumazine synthase: ribH (L2X98_21520).
6,7-Dimethyl-8-(D-ribityl)lumazine => Riboflavin. 2 6,7-Dimethyl-8-(D-ribityl)lumazine <=> Riboflavin + 5-Amino-6-(1-D-ribitylamino)uracil (R00066, EC 2.5.1.9). Catalysed by riboflavin synthase: L2X98_21510.
Riboflavin => FMN. ATP + Riboflavin <=> ADP + FMN (R00549, EC 2.7.1.26). Catalysed by riboflavin kinase / FMN adenylyltransferase: L2X98_32805.
FMN => FAD. ATP + FMN <=> Diphosphate + FAD (R00161, EC 2.7.7.2). Catalysed by riboflavin kinase / FMN adenylyltransferase: L2X98_32805.
Thiamin monophosphate => Thiamin diphosphate. ATP + Thiamin monophosphate <=> ADP + Thiamin diphosphate (R00617, EC 2.7.4.16). Catalysed by thiamine-monophosphate kinase: thiL (L2X98_18880).
1,4-Dihydroxy-2-naphthoate + all-trans-Polyprenyl diphosphate => Demethylmenaquinol. all-trans-Polyprenyl diphosphate + 1,4-Dihydroxy-2-naphthoate <=> Demethylmenaquinol + Diphosphate + CO2 (R10757, EC 2.5.1.74). Catalysed by 1,4-dihydroxy-2-naphthoate polyprenyltransferase: L2X98_30780.
Demethylmenaquinol => Menaquinol. Demethylmenaquinol + S-Adenosyl-L-methionine <=> Menaquinol + S-Adenosyl-L-homocysteine (R09736, EC 2.1.1.163). Catalysed by demethylmenaquinone methyltransferase / 2-methoxy-6-polyprenyl-1,4-benzoquinol methylase: L2X98_01150.
2-Methoxy-6-all-trans-polyprenyl-1,4-benzoquinol => 5-Methoxy-2-methyl-3-(all-trans-polyprenyl)benzene-1,4-diol. S-Adenosyl-L-methionine + 2-Methoxy-6-all-trans-polyprenyl-1,4-benzoquinol <=> S-Adenosyl-L-homocysteine + 5-Methoxy-2-methyl-3-(all-trans-polyprenyl)benzene-1,4-diol (R09737, EC 2.1.1.201). Catalysed by demethylmenaquinone methyltransferase / 2-methoxy-6-polyprenyl-1,4-benzoquinol methylase: L2X98_01150.
Coproporphyrinogen III => Coproporphyrin III. Coproporphyrinogen III + 3 Oxygen <=> Coproporphyrin III + 3 Hydrogen peroxide (R04178, EC 1.3.3.15). Catalysed by protoporphyrinogen/coproporphyrinogen III oxidase: L2X98_25340, L2X98_28645.
L-Tryptophan => L-Formylkynurenine. L-Tryptophan + Oxygen <=> L-Formylkynurenine (R00678, EC 1.13.11.11). Catalysed by tryptophan 2,3-dioxygenase: L2X98_28345.
D-Fructose 6-phosphate => D-Mannose 6-phosphate. D-Mannose 6-phosphate <=> D-Fructose 6-phosphate (R00772, EC 5.3.1.8). Catalysed by mannose-6-phosphate isomerase: L2X98_26235.
7,8-Dihydroneopterin => 6-(Hydroxymethyl)-7,8-dihydropterin. 7,8-Dihydroneopterin <=> Glycolaldehyde + 6-(Hydroxymethyl)-7,8-dihydropterin (R03504, EC 4.1.2.25). Catalysed by 7,8-dihydroneopterin aldolase/epimerase/oxygenase: folB (L2X98_28600).
6-(Hydroxymethyl)-7,8-dihydropterin => Dihydropteroate. 6-(Hydroxymethyl)-7,8-dihydropterin + 4-Aminobenzoate <=> Dihydropteroate + H2O (R03066, EC 2.5.1.15). Catalysed by dihydropteroate synthase: folP (L2X98_32285).
6-Hydroxymethyl-7,8-dihydropterin diphosphate => Dihydropteroate. 6-Hydroxymethyl-7,8-dihydropterin diphosphate + 4-Aminobenzoate <=> Diphosphate + Dihydropteroate (R03067, EC 2.5.1.15). Catalysed by dihydropteroate synthase: folP.
Dihydrofolate <=> Tetrahydrofolate. Tetrahydrofolate + NAD+ <=> Dihydrofolate + NADH + H+ (R00936, EC 1.5.1.3). Catalysed by dihydrofolate reductase: L2X98_32980.
Dihydrofolate <=> Tetrahydrofolate. Tetrahydrofolate + NADP+ <=> Dihydrofolate + NADPH + H+ (R00939, EC 1.5.1.3). Catalysed by dihydrofolate reductase: L2X98_32980.
beta-D-Glucuronoside => D-Glucuronate. H2O + beta-D-Glucuronoside <=> D-Glucuronate + Alcohol (R01478, EC 3.2.1.31). Catalysed by beta-glucuronidase: uidA (L2X98_28105).
Pantetheine 4'-phosphate => Dephospho-CoA. ATP + Pantetheine 4'-phosphate <=> Diphosphate + Dephospho-CoA (R03035, EC 2.7.7.3). Catalysed by pantetheine-phosphate adenylyltransferase: coaD (L2X98_13145).
N-Carbamoyl-L-aspartate => (S)-Dihydroorotate. (S)-Dihydroorotate + H2O <=> N-Carbamoyl-L-aspartate (R01993, EC 3.5.2.3). Catalysed by dihydroorotase: L2X98_14450.
Orotate + 5-Phospho-alpha-D-ribose 1-diphosphate => Orotidine 5'-phosphate. Orotidine 5'-phosphate + Diphosphate <=> Orotate + 5-Phospho-alpha-D-ribose 1-diphosphate (R01870, EC 2.4.2.10). Catalysed by orotate phosphoribosyltransferase: pyrE (L2X98_25010).
Orotidine 5'-phosphate => UMP. Orotidine 5'-phosphate <=> UMP + CO2 (R00965, EC 4.1.1.23). Catalysed by orotidine-5'-phosphate decarboxylase: pyrF (L2X98_18500).
(2S)-2-Phospholactate => (2S)-Lactyl-2-diphospho-5'-guanosine. (2S)-2-Phospholactate + GTP <=> (2S)-Lactyl-2-diphospho-5'-guanosine + Diphosphate (R09397, EC 2.7.7.68). Catalysed by 2-phospho-L-lactate/phosphoenolpyruvate guanylyltransferase: cofC (L2X98_28680).
(2S)-Lactyl-2-diphospho-5'-guanosine + 7,8-Didemethyl-8-hydroxy-5-deazariboflavin => Coenzyme F420-0. 7,8-Didemethyl-8-hydroxy-5-deazariboflavin + (2S)-Lactyl-2-diphospho-5'-guanosine <=> Coenzyme F420-0 + GMP (R09398, EC 2.7.8.28). Catalysed by LPPG:FO 2-phospho-L-lactate transferase: cofD (L2X98_28670).
(2R)-O-Phospho-3-sulfolactate => (2R)-3-Sulfolactate. (2R)-O-Phospho-3-sulfolactate + H2O <=> (2R)-3-Sulfolactate + Orthophosphate (R05789, EC 3.1.3.71). Catalysed by 2-phosphosulfolactate phosphatase: L2X98_22620.
3-Aminopropanal => beta-Alanine. 3-Aminopropanal + NAD+ + H2O <=> beta-Alanine + NADH + H+ (R00904, EC 1.2.1.3). Catalysed by aldehyde dehydrogenase (NAD+): L2X98_31165.
D-Ribose 5-phosphate + D-Glyceraldehyde 3-phosphate + L-Glutamine => Pyridoxal phosphate. D-Ribose 5-phosphate + D-Glyceraldehyde 3-phosphate + L-Glutamine <=> Pyridoxal phosphate + L-Glutamate + 3 H2O + Orthophosphate (R10089, EC 4.3.3.6). Catalysed by pyridoxal 5'-phosphate synthase pdxT subunit: pdxT (L2X98_14675).
Chorismate => 4-Amino-4-deoxychorismate. Chorismate + L-Glutamine <=> 4-Amino-4-deoxychorismate + L-Glutamate (R01716, EC 2.6.1.85). Catalysed by para-aminobenzoate synthetase component I: pabB (L2X98_34700).
Heme => Heme O. Heme + H2O + trans,trans-Farnesyl diphosphate <=> Heme O + Diphosphate (R07411, EC 2.5.1.141). Catalysed by heme o synthase: L2X98_34030.
Heme O => Heme A. Heme O + H2O + 2 Acceptor <=> Heme A + 2 Reduced acceptor (R07412, EC 1.17.99.9). Catalysed by heme a synthase: L2X98_34050.
GTP => 7,8-Dihydroneopterin 3'-triphosphate. GTP + H2O <=> 7,8-Dihydroneopterin 3'-triphosphate + Formate (R00424, EC 3.5.4.16). Catalysed by GTP cyclohydrolase IA: L2X98_07725.
NAD+ => NADP+. ATP + NAD+ <=> ADP + NADP+ (R00104, EC 2.7.1.23). Catalysed by NAD+ kinase: L2X98_33245.
Dihydrofolate <=> Folate. Dihydrofolate + NAD+ <=> Folate + NADH + H+ (R02235, EC 1.5.1.3). Catalysed by dihydrofolate reductase: L2X98_32980.
Folate => Tetrahydrofolate. Tetrahydrofolate + 2 NAD+ <=> Folate + 2 NADH + 2 H+ (R00937, EC 1.5.1.3). Catalysed by dihydrofolate reductase: L2X98_32980.
Folate => Tetrahydrofolate. Tetrahydrofolate + 2 NADP+ <=> Folate + 2 NADPH + 2 H+ (R00940, EC 1.5.1.3). Catalysed by dihydrofolate reductase: L2X98_32980.
Dihydrofolate <=> Folate. Dihydrofolate + NADP+ <=> Folate + NADPH + H+ (R02236, EC 1.5.1.3). Catalysed by dihydrofolate reductase: L2X98_32980.
Enzyme N6-(dihydrolipoyl)lysine <=> Enzyme N6-(lipoyl)lysine. Enzyme N6-(dihydrolipoyl)lysine + NAD+ <=> Enzyme N6-(lipoyl)lysine + NADH + H+ (R07618, EC 1.8.1.4). Catalysed by dihydrolipoyl dehydrogenase: lpdA (L2X98_16355).
Nicotinamide => Nicotinate. Nicotinamide + H2O <=> Nicotinate + Ammonia (R01268, EC 3.5.1.19). Catalysed by nicotinamidase/pyrazinamidase: L2X98_32040.
7,8-Dihydrobiopterin => Tetrahydrobiopterin. Tetrahydrobiopterin + NADP+ <=> 7,8-Dihydrobiopterin + NADPH + H+ (R11765, EC 1.5.1.3). Catalysed by dihydrofolate reductase: L2X98_32980.

Other genes on the map:
folK (L2X98_28605): 2-amino-4-hydroxy-6-hydroxymethyldihydropteridine diphosphokinase [K00950; EC 2.7.6.3]

Modules complete in this genome:
Pyrimidine ribonucleotide biosynthesis, UMP => UDP/UTP,CDP/CTP (M00052)
